# Protein export - Arthrobacter sp. OVS8
KEGG pathway arto03060
Organism: Arthrobacter sp. OVS8 (Prokaryotes > Bacteria > Bacillati > Actinomycetota)
The steps and any description are KEGG's general ones. This genome's genes are matched to them by orthology.
Only part of this genome's gene assignments is listed here.
Class: Genetic Information Processing > Folding, sorting and degradation

The protein export is the active transport of proteins from the cytoplasm to the exterior of the cell, or to the periplasmic compartment in Gram-negative bacteria. The sec dependent pathway is the general protein export system that transports newly synthesized proteins into or across the cell membrane. The translocation channel is formed from a conserved trimeric membrane protein complex, called the Sec61/SecY complex. The twin-arginine translocation (Tat) pathway is another protein transport system that transports folded proteins in bacteria, archaea, and chloroplasts. Many Tat systems comprise three functionally different membrane proteins, TatA, TatB, and TatC, but TatA and TatE seem to have overlapping functions, with TatA having by far the more important role.

Genes
- lepB (PJ267_01425): signal peptidase I [K03100; EC 3.4.21.89]
- ffh (PJ267_01365): signal recognition particle subunit SRP54 [K03106; EC 3.6.5.4]
